# Teichoic acid biosynthesis - Corynebacterium glutamicum SCgG1
KEGG pathway cgs00552
Organism: Corynebacterium glutamicum SCgG1 (Prokaryotes > Bacteria > Actinomycetota > Corynebacterium)
Projected from a reference pathway through KEGG orthologs, so not all of it need apply to this organism.
Class: Metabolism > Glycan biosynthesis and metabolism

## Reactions
* di-trans,poly-cis-Undecaprenyl diphosphate => di-trans,poly-cis-Undecaprenyl phosphate. di-trans,poly-cis-Undecaprenyl diphosphate + H2O <=> di-trans,poly-cis-Undecaprenyl phosphate + Orthophosphate (R05627, EC 3.6.1.27). Catalysed by undecaprenyl-diphosphatase: C624_08380.
* UDP-N-acetyl-D-glucosamine + di-trans,poly-cis-Undecaprenyl phosphate => N-Acetyl-alpha-D-glucosaminyl-diphospho-ditrans,octacis-undecaprenol. UDP-N-acetyl-D-glucosamine + di-trans,poly-cis-Undecaprenyl phosphate <=> N-Acetyl-alpha-D-glucosaminyl-diphospho-ditrans,octacis-undecaprenol + UMP (R12859, EC 2.7.8.33). Catalysed by UDP-GlcNAc:undecaprenyl-phosphate/decaprenyl-phosphate GlcNAc-1-phosphate transferase: C624_06840.
